AGORA2 Staphylococcus aureus subsp aureus JKD6159: Glycolysis/gluconeogenesis
Organism: Staphylococcus aureus subsp aureus JKD6159
32 reactions and 31 genes.

- Water + Salicin 6-phosphate => 2-(Hydroxymethyl)phenol + D-Glucose 6-phosphate in the cytosol. 6-phospho-beta-glucosidase (EC 3.2.1.86), encoded by SAA6159_RS01260.
- D-Glucose 6-phosphate <=> beta-D-glucose 6-phosphate in the cytosol. alpha-D-Glucose 6-phosphate ketol-isomerase (EC 5.3.1.9), encoded by SAA6159_RS04365.
- beta-D-glucose 6-phosphate <=> D-Fructose 6-phosphate in the cytosol. beta-D-Glucose 6-phosphate ketol-isomerase (EC 5.3.1.9), encoded by SAA6159_RS04365.
- ATP + D-Fructose 6-phosphate => ADP + D-Fructose 1,6-bisphosphate + proton in the cytosol. Phosphofructokinase (EC 2.7.1.11), encoded by 869816.3.1705_22.peg.
- D-Fructose 1,6-bisphosphate <=> Dihydroxyacetone phosphate + Glyceraldehyde 3-phosphate in the cytosol. Fructose-Bisphosphate Aldolase (EC 4.1.2.13), encoded by 869816.3.2138_5.peg or 869816.3.2634_4.peg.
- Dihydroxyacetone phosphate <=> Glyceraldehyde 3-phosphate in the cytosol. Triose-Phosphate Isomerase (EC 5.3.1.1), encoded by 869816.3.773_45.peg.
- Glyceraldehyde 3-phosphate + Nicotinamide adenine dinucleotide + hydrogenphosphate <=> 3-Phospho-D-glyceroyl phosphate + proton + Nicotinamide adenine dinucleotide - reduced in the cytosol. Glyceraldehyde-3-Phosphate Dehydrogenase (EC 1.2.1.12, 1.2.1.59), no gene assigned.
- 3-Phospho-D-glyceroyl phosphate + Water => 3-Phospho-D-glycerate + proton + hydrogenphosphate in the cytosol. Acylphosphatase (EC 3.6.1.7), encoded by SAA6159_RS06745.
- 3-Phospho-D-glycerate + ATP <=> 3-Phospho-D-glyceroyl phosphate + ADP in the cytosol. Phosphoglycerate Kinase (EC 2.7.2.3), encoded by 869816.3.772_30.peg.
- D-Glycerate 2-phosphate <=> 3-Phospho-D-glycerate in the cytosol. Phosphoglycerate Mutase (EC 5.4.2.1, 5.4.2.11, 5.4.2.12), encoded by 869816.3.2436_33.peg or 869816.3.774_34.peg.
- D-Fructose 1,6-bisphosphate + Water => D-Fructose 6-phosphate + hydrogenphosphate in the cytosol. Fructose-Bisphosphatase (EC 3.1.3.11), encoded by 869816.3.2542_9.peg.
- D-Glucose 6-phosphate <=> D-Fructose 6-phosphate in the cytosol. Glucose-6-Phosphate Isomerase (EC 5.3.1.9), encoded by 869816.3.866_27.peg.
- D-Glucose 1-phosphate <=> D-Glucose 6-phosphate in the cytosol. Phosphoglucomutase (EC 5.4.2.2, 5.4.2.5, 5.4.2.8), no gene assigned.
- Water + Salicin 6-phosphate => 2-(Hydroxymethyl)phenol + beta-D-glucose 6-phosphate in the cytosol. Salicin 6 phosphate glucohydrolase (EC 3.2.1.86), encoded by SAA6159_RS01260.
- Arbutin 6-phosphate + Water => D-Glucose 6-phosphate + Hydroquinone in the cytosol. Arbutin 6-phosphate glucohydrolase (EC 3.2.1.86), encoded by SAA6159_RS01260.
- Arbutin 6-phosphate + Water => beta-D-glucose 6-phosphate + Hydroquinone in the cytosol. Arbutin 6-phosphate glucohydrolase (EC 3.2.1.86), encoded by SAA6159_RS01260.
- Ethanol + Nicotinamide adenine dinucleotide <=> Acetaldehyde + proton + Nicotinamide adenine dinucleotide - reduced in the cytosol. alcohol dehydrogenase (ethanol) (EC 1.1.1.1, 1.1.1.71), encoded by SAA6159_RS02975 or SAA6159_RS00670.
- Acetaldehyde + Water + Nicotinamide adenine dinucleotide => Acetate + 2 proton + Nicotinamide adenine dinucleotide - reduced in the cytosol. Aldehyde Dehydrogenase (Acetaldehyde, NAD) (EC 1.2.1.3, 1.2.1.5), encoded by SAA6159_RS10010 or SAA6159_RS10980.
- Acetate + ATP + Coenzyme A => Acetyl-CoA + AMP + Diphosphate in the cytosol. Acetyl Coenzyme A Synthetase (EC 6.2.1.1), encoded by SAA6159_RS08800.
- S-Acetyldihydrolipoamide + Coenzyme A <=> Acetyl-CoA + dihydrolipoamide in the cytosol. pyruvate dehydrogenase (dihydrolipoamide) reversible (EC 2.3.1.12), encoded by SAA6159_RS05050.
- dihydrolipoamide + Nicotinamide adenine dinucleotide => proton + lipoamide + Nicotinamide adenine dinucleotide - reduced in the cytosol. pyruvate dehydrogenase (dihydrolipoamide dehydrogenase) (EC 1.8.1.4), encoded by SAA6159_RS07720 or SAA6159_RS05055 or SAA6159_RS02905.
- Acetaldehyde + Thiamine diphosphate <=> Hydroxy ethyl Thiamin diphosphate in the cytosol. Thiamin diphosphate carboxylase, encoded by SAA6159_RS00855.
- D-Glyceraldehyde + Water + Nicotinamide adenine dinucleotide => D-glycerate + 2 proton + Nicotinamide adenine dinucleotide - reduced in the cytosol. aldehyde dehydrogenase D glyceraldehyde NAD, encoded by SAA6159_RS10980 or SAA6159_RS10010.
- 6-Phospho-beta-D-glucosyl-(1,4)-D-glucose + Water => D-Glucose 6-phosphate + D-glucose in the cytosol. 6-phospho-beta-glucosidase (EC 3.2.1.86), encoded by SAA6159_RS01260.
- beta D-glucose <=> D-glucose in the cytosol. aldose 1-epimerase (glucose), reversible (EC 5.1.3.3), encoded by SAA6159_RS12130.
- ATP + D-glucose => ADP + D-Glucose 6-phosphate + proton in the cytosol. Hexokinase (D-Glucose:ATP) (EC 2.7.1.1, 2.7.1.2), encoded by SAA6159_RS07865.
- D-Glycerate 2-phosphate <=> Water + Phosphoenolpyruvate in the cytosol. Enolase (EC 4.2.1.11), encoded by 869816.3.775_3.peg.
- ADP + proton + Phosphoenolpyruvate => ATP + Pyruvate in the cytosol. Pyruvate Kinase (EC 2.7.1.40), encoded by 869816.3.1704_36.peg.
- L-lactate + Nicotinamide adenine dinucleotide <=> proton + Nicotinamide adenine dinucleotide - reduced + Pyruvate in the cytosol. L-Lactate Dehydrogenase (EC 1.1.1.27), encoded by SAA6159_RS13555 or SAA6159_RS01120.
- ATP + D-Fructose 1-phosphate => ADP + D-Fructose 1,6-bisphosphate + proton in the cytosol. fructose-1-phosphate kinase (EC 2.7.1.56), encoded by SAA6159_RS03455 and SAA6159_RS11380.
- ATP + beta D-glucose => ADP + beta-D-glucose 6-phosphate + proton in the cytosol. ATPD-glucose 6-phosphotransferase (EC 2.7.1.1), encoded by SAA6159_RS07865.
- ATP + D-Tagatose 6-phosphate => ADP + proton + D-Tagatose 1,6-biphosphate in the cytosol. Phosphofructokinase (EC 2.7.1.11), encoded by (SAA6159_RS03455 and SAA6159_RS11380) or SAA6159_RS08600.

Genes: SAA6159_RS01260, SAA6159_RS08800, SAA6159_RS06745, SAA6159_RS02975, SAA6159_RS00670, SAA6159_RS10010, SAA6159_RS10980, 869816.3.775_3.peg, 869816.3.2138_5.peg, 869816.3.2634_4.peg, 869816.3.2542_9.peg, SAA6159_RS03455, SAA6159_RS11380, SAA6159_RS04365, SAA6159_RS12130, SAA6159_RS07865, SAA6159_RS13555, SAA6159_RS01120, SAA6159_RS05050, SAA6159_RS07720, SAA6159_RS05055, SAA6159_RS02905, 869816.3.1705_22.peg, SAA6159_RS08600, 869816.3.866_27.peg, 869816.3.772_30.peg, 869816.3.2436_33.peg, 869816.3.774_34.peg, 869816.3.1704_36.peg, SAA6159_RS00855, 869816.3.773_45.peg